Reactions with no subsystem in Saccharomyces cerevisiae S288C
Subsystem of CBS7960 (cdanielmachado/yeast_36_strains), a genome-scale metabolic model of Saccharomyces cerevisiae S288C. It holds 5 reactions and 8 genes.

- 2',3'-Cyclic AMP + H2O + H+ -> Adenosine 2 phosphate in the cytosol. ADP ribose 2 3 cyclic phosphodiesterase, encoded by CPD1.
- Trans-Aconitate + S-Adenosyl-L-methionine -> E 3 carboxyl 2 pentenedioate 5 methyl ester + S-Adenosyl-L-homocysteine in the cytosol. Trans aconitate 3 methyltransferase, encoded by TMT1.
- Hydrogen peroxide + Reduced thioredoxin <-> 2 H2O + Oxidized thioredoxin in the mitochondria. Hydrogen peroxide reductase  thioredoxin   mitochondrial (EC 1.11.1.15, 1.11.1.16), encoded by PRX1 and TRX3.
- Hydrogen peroxide + Reduced thioredoxin -> 2 H2O + Oxidized thioredoxin in the nucleus. Thioredoxin  nuclear  irreversible (EC 1.11.1.15, 1.11.1.16), encoded by (DOT5 and TRX1) or (DOT5 and TRX2).
- Hydrogen peroxide + Reduced thioredoxin <-> 2 H2O + Oxidized thioredoxin in the peroxisome/glyoxysome. Hydrogen peroxide reductase  thioredoxin   peroxisomal (EC 1.11.1.15, 1.11.1.16), encoded by (AHP1 and TRX1) or (AHP1 and TRX2).